Phosphatidylethanolamine Biosynthesis PE(22:5(4Z,7Z,10Z,13Z,16Z)/20:0) (PW133322)

Organism: Mus musculus
Category: Metabolic
Propagated by homology from PW016635

Summary:
Phosphatidylethanolamines (PE) are a class of phospholipids that incorporate a phosphoric acid headgroup into a diacylglycerol backbone. They are the second most abundant phospholipid in eukaryotic cell membranes, and contrary to phosphatidylcholine, it is concentrated with phosphatidylserine in the cell membrane's inner leaflet. In Homo sapiens, there exist two phosphatidylethanolamine biosynthesis pathways. In the visualization, all enzymes that are dark green in colour are membrane-localized. The first pathway synthesizes phosphatidylethanolamine from ethanolamine via the Kennedy pathway. First, the cytosol-localized enzyme choline/ethanolamine kinase catalyzes the conversion of choline into phosphocholine. Second, choline-phosphate cytidylyltransferase, localized to the endoplasmic reticulum membrane, catalyzes the conversion of phosphocholine to CDP-choline. Last, choline/ethanolaminephosphotransferase catalyzes phosphatidylcholine biosynthesis from CDP-choline. It requires either magnesium or manganese ions as cofactors. Phosphatidylethanolamine is also synthesized from phosphatidylserine at the mitochondrial inner membrane by phosphatidylserine decarboxylase. Phosphatidylserine, itself, is synthesized using a base-exchange reaction with phosphatidylcholine. This reaction is catalyzed by phosphatidylserine synthase which is located in the endoplasmic reticulum membrane.

Reactions among these elements:
1. Ethanolamine + Adenosine triphosphate => O-Phosphoethanolamine + Adenosine diphosphate + Hydrogen Ion; enzyme: Choline/ethanolamine kinase (Chka)
2. Cytidine triphosphate + O-Phosphoethanolamine => Pyrophosphate + CDP-ethanolamine; enzyme: Ethanolamine-phosphate cytidylyltransferase (Pcyt2)
3. CDP-ethanolamine + DG(22:5(4Z,7Z,10Z,13Z,16Z)/20:0/0:0) => Cytidine monophosphate + PE(22:5(4Z,7Z,10Z,13Z,16Z)/20:0); enzyme: Choline/ethanolaminephosphotransferase
4. PC(22:5(4Z,7Z,10Z,13Z,16Z)/20:0) + L-Serine => Choline + PS(22:5(4Z,7Z,10Z,13Z,16Z)/20:0); enzyme: Phosphatidylserine synthase
5. PS(22:5(4Z,7Z,10Z,13Z,16Z)/20:0) => PE(22:5(4Z,7Z,10Z,13Z,16Z)/20:0) + Carbon dioxide; enzyme: Phosphatidylserine decarboxylase

Proteins:
Ethanolamine-phosphate cytidylyltransferase (Pcyt2, Q922E4)

Metabolites:
Adenosine diphosphate; Adenosine triphosphate; Carbon dioxide; CDP-ethanolamine; Choline; Cytidine monophosphate; Cytidine triphosphate; DG(22:5(4Z,7Z,10Z,13Z,16Z)/20:0/0:0); Ethanolamine; Hydrogen Ion; L-Serine; O-Phosphoethanolamine; PC(22:5(4Z,7Z,10Z,13Z,16Z)/20:0); PE(22:5(4Z,7Z,10Z,13Z,16Z)/20:0); Phosphatidylcholine; PS(22:5(4Z,7Z,10Z,13Z,16Z)/20:0); Pyrophosphate